Metabolic pathways - Delftia acidovorans (part 4 of 9)
KEGG pathway dac01100
Organism: Delftia acidovorans (Prokaryotes > Bacteria > Betaproteobacteria > Delftia)
Projected from a reference pathway through KEGG orthologs, so not all of it need apply to this organism.

UDP-MurNAc biosynthesis, anhMurNAc => UDP-MurNAc (module M00996, complete in this genome):
3) N-Acetylmuramate <=> N-Acetylmuramic acid alpha-1-phosphate. N-Acetylmuramate + ATP <=> N-Acetylmuramic acid alpha-1-phosphate + ADP (R11024, EC 2.7.1.221). Catalysed by N-acetylmuramate 1-kinase: Daci_6036.
4) N-Acetylmuramic acid alpha-1-phosphate <=> UDP-N-acetylmuramate. N-Acetylmuramic acid alpha-1-phosphate + UTP <=> UDP-N-acetylmuramate + Diphosphate (R11025, EC 2.7.7.99). Catalysed by N-acetyl-alpha-D-muramate 1-phosphate uridylyltransferase: Daci_0937.

Serine biosynthesis, glycerate-3P => serine (module M00020, complete in this genome):
1) 3-Phospho-D-glycerate <=> 3-Phosphonooxypyruvate. 3-Phospho-D-glycerate + NAD+ <=> 3-Phosphonooxypyruvate + NADH + H+ (R01513, EC 1.1.1.95). Catalysed by D-3-phosphoglycerate dehydrogenase / 2-oxoglutarate reductase: Daci_0347, Daci_1381, Daci_3541, Daci_4276, Daci_5796.
2) 3-Phosphonooxypyruvate <=> O-Phospho-L-serine. O-Phospho-L-serine + 2-Oxoglutarate <=> 3-Phosphonooxypyruvate + L-Glutamate (R04173, EC 2.6.1.52). Catalysed by phosphoserine aminotransferase: Daci_4720.
3) O-Phospho-L-serine <=> L-Serine. O-Phospho-L-serine + H2O <=> L-Serine + Orthophosphate (R00582, EC 3.1.3.3). Catalysed by phosphoserine phosphatase: Daci_2846.

Phenylalanine biosynthesis, chorismate => phenylpyruvate => phenylalanine (module M00024, complete in this genome):
1) Chorismate <=> Prephenate (R01715, EC 5.4.99.5). Catalysed by chorismate mutase / prephenate dehydratase: Daci_4721.
2) Prephenate <=> Phenylpyruvate. Prephenate <=> Phenylpyruvate + H2O + CO2 (R01373, EC 4.2.1.51). Catalysed by chorismate mutase / prephenate dehydratase: Daci_4721.
3) Phenylpyruvate <=> L-Phenylalanine. L-Phenylalanine + 2-Oxoglutarate <=> Phenylpyruvate + L-Glutamate (R00694, EC 2.6.1.1, 2.6.1.57, 2.6.1.9). Catalysed by aspartate aminotransferase: Daci_5769; histidinol-phosphate aminotransferase: Daci_0154, Daci_2805, Daci_5521; aromatic-amino-acid transaminase: Daci_2171, Daci_4002.

Tyrosine biosynthesis, chorismate => HPP => tyrosine (module M00025, complete in this genome):
1) Chorismate <=> Prephenate. Reaction R01715 (Daci_4721), as in step 1 of module M00024.
2) Prephenate <=> 3-(4-Hydroxyphenyl)pyruvate. Prephenate + NAD+ <=> 3-(4-Hydroxyphenyl)pyruvate + CO2 + NADH + H+ (R01728, EC 1.3.1.12). Catalysed by prephenate dehydrogenase: Daci_4722.
3) 3-(4-Hydroxyphenyl)pyruvate <=> L-Tyrosine. L-Tyrosine + 2-Oxoglutarate <=> 3-(4-Hydroxyphenyl)pyruvate + L-Glutamate (R00734, EC 2.6.1.1, 2.6.1.57, 2.6.1.9). Catalysed by aspartate aminotransferase: Daci_5769; histidinol-phosphate aminotransferase: Daci_0154, Daci_2805, Daci_5521; aromatic-amino-acid transaminase: Daci_2171, Daci_4002.

Proline biosynthesis, glutamate => proline (module M00015, complete in this genome):
1) L-Glutamate <=> L-Glutamyl 5-phosphate. ATP + L-Glutamate <=> ADP + L-Glutamyl 5-phosphate (R00239, EC 2.7.2.11). Catalysed by glutamate 5-kinase: Daci_5483.
2) L-Glutamyl 5-phosphate <=> L-Glutamate 5-semialdehyde. L-Glutamate 5-semialdehyde + Orthophosphate + NADP+ <=> L-Glutamyl 5-phosphate + NADPH + H+ (R03313, EC 1.2.1.41). Catalysed by glutamate-5-semialdehyde dehydrogenase: Daci_6000.
3) L-Glutamate 5-semialdehyde <=> (S)-1-Pyrroline-5-carboxylate. L-Glutamate 5-semialdehyde <=> (S)-1-Pyrroline-5-carboxylate + H2O (R03314). Non-enzymatic.
4) (S)-1-Pyrroline-5-carboxylate <=> L-Proline. L-Proline + NADP+ <=> (S)-1-Pyrroline-5-carboxylate + NADPH + H+ (R01251, EC 1.5.1.2). Catalysed by pyrroline-5-carboxylate reductase: Daci_1017.

Dissimilatory nitrate reduction, nitrate => ammonia (module M00530, complete in this genome):
1) Nitrate <=> Nitrite. Nitrite + Acceptor + H2O <=> Nitrate + Reduced acceptor (R00798, EC 1.7.99.-). Catalysed by nitrate reductase / nitrite oxidoreductase, alpha subunit: Daci_1109; nitrate reductase / nitrite oxidoreductase, beta subunit: Daci_1110; assimilatory nitrate reductase catalytic subunit: Daci_2370; nitrate reductase gamma subunit: Daci_1112. Alternatively: Nitrate + Hydroquinone <=> Nitrite + Quinone + H2O (R09497, EC 1.7.5.1). Catalysed by nitrate reductase / nitrite oxidoreductase, alpha subunit: Daci_1109; nitrate reductase / nitrite oxidoreductase, beta subunit: Daci_1110; nitrate reductase gamma subunit: Daci_1112.
2) Nitrite <=> Ammonia. Ammonia + 3 NAD+ + 2 H2O <=> Nitrite + 3 NADH + 3 H+ (R00787, EC 1.7.1.15, 1.7.1.4). Catalysed by nitrite reductase (NADH) large subunit: Daci_2004; nitrite reductase (NADH) small subunit: Daci_2003; nitrite reductase [NAD(P)H] large subunit: Daci_2371.

Phosphatidylethanolamine (PE) biosynthesis, PA => PS => PE (module M00093, complete in this genome):
1) Phosphatidate <=> CDP-diacylglycerol. CTP + Phosphatidate <=> Diphosphate + CDP-diacylglycerol (R01799, EC 2.7.7.41). Catalysed by phosphatidate cytidylyltransferase: Daci_4943.
2) CDP-diacylglycerol <=> Phosphatidylserine. CDP-diacylglycerol + L-Serine <=> CMP + Phosphatidylserine (R01800, EC 2.7.8.8). Catalysed by CDP-diacylglycerol---serine O-phosphatidyltransferase: Daci_4864.
3) Phosphatidylserine <=> Phosphatidylethanolamine. Phosphatidylserine <=> Phosphatidylethanolamine + CO2 (R02055, EC 4.1.1.65). Catalysed by phosphatidylserine decarboxylase: Daci_4660.

Arginine biosynthesis, ornithine => arginine (module M00844, complete in this genome):
1) Carbamoyl phosphate + L-Ornithine <=> L-Citrulline. Carbamoyl phosphate + L-Ornithine <=> Orthophosphate + L-Citrulline (R01398, EC 2.1.3.3). Catalysed by ornithine carbamoyltransferase: Daci_2178.
2) L-Citrulline + L-Aspartate <=> N-(L-Arginino)succinate. ATP + L-Citrulline + L-Aspartate <=> AMP + Diphosphate + N-(L-Arginino)succinate (R01954, EC 6.3.4.5). Catalysed by argininosuccinate synthase: Daci_4776.
3) N-(L-Arginino)succinate <=> L-Arginine + Fumarate. N-(L-Arginino)succinate <=> Fumarate + L-Arginine (R01086, EC 4.3.2.1). Catalysed by argininosuccinate lyase: Daci_5316.

Cysteine biosynthesis, serine => cysteine (module M00021, complete in this genome):
1) L-Serine <=> O-Acetyl-L-serine. L-Serine + Acetyl-CoA <=> O-Acetyl-L-serine + CoA (R00586, EC 2.3.1.30). Catalysed by serine O-acetyltransferase: Daci_2311, Daci_5789.
2) O-Acetyl-L-serine + Hydrogen sulfide <=> L-Cysteine. O-Acetyl-L-serine + Hydrogen sulfide <=> L-Cysteine + Acetate (R00897, EC 2.5.1.47). Catalysed by cysteine synthase: Daci_1442, Daci_5156.

Glutathione biosynthesis, glutamate => glutathione (module M00118, complete in this genome):
1) L-Glutamate <=> gamma-L-Glutamyl-L-cysteine. ATP + L-Glutamate + L-Cysteine <=> ADP + Orthophosphate + gamma-L-Glutamyl-L-cysteine (R00894, EC 6.3.2.2). Catalysed by glutamate---cysteine ligase: Daci_2471, Daci_5997; glutamate---cysteine ligase / carboxylate-amine ligase: Daci_0718.
2) gamma-L-Glutamyl-L-cysteine <=> Glutathione. ATP + gamma-L-Glutamyl-L-cysteine + Glycine <=> ADP + Orthophosphate + Glutathione (R00497, EC 6.3.2.3). Catalysed by glutathione synthase: Daci_5994.

Phosphate acetyltransferase-acetate kinase pathway, acetyl-CoA => acetate (module M00579, complete in this genome):
1) Acetyl-CoA <=> Acetyl phosphate. Acetyl-CoA + Orthophosphate <=> CoA + Acetyl phosphate (R00230, EC 2.3.1.8). Catalysed by phosphate acetyltransferase: Daci_0755.
2) Acetyl phosphate <=> Acetate. ATP + Acetate <=> ADP + Acetyl phosphate (R00315, EC 2.7.2.1). Catalysed by acetate kinase: Daci_0754.

Proline degradation, proline => glutamate (module M00970, complete in this genome):
1) L-Proline <=> (S)-1-Pyrroline-5-carboxylate. L-Proline + Quinone <=> (S)-1-Pyrroline-5-carboxylate + Hydroquinone (R01253, EC 1.5.5.2). Catalysed by RHH-type transcriptional regulator, proline utilization regulon repressor / proline dehydrogenase / delta 1-pyrroline-5-carboxylate dehydrogenase: Daci_5941.
2) (S)-1-Pyrroline-5-carboxylate <=> L-Glutamate 5-semialdehyde. L-Glutamate 5-semialdehyde <=> (S)-1-Pyrroline-5-carboxylate + H2O (R03314). Non-enzymatic.
3) L-Glutamate 5-semialdehyde <=> L-Glutamate. L-Glutamate 5-semialdehyde + NADP+ + H2O <=> L-Glutamate + NADPH + H+ (R13148, EC 1.2.1.88). Catalysed by RHH-type transcriptional regulator, proline utilization regulon repressor / proline dehydrogenase / delta 1-pyrroline-5-carboxylate dehydrogenase: Daci_5941.

Cobalamin biosynthesis, anaerobic, uroporphyrinogen III => sirohydrochlorin => cobyrinate a,c-diamide (module M00924, partly present):
1) Uroporphyrinogen III <=> Precorrin 2. Reaction R03194 (Daci_2368, Daci_2230), as in step 1 of module M00925.
2) Precorrin 2 <=> Sirohydrochlorin. Reaction R03947. No gene is listed for this step.
3) Sirohydrochlorin <=> Cobalt-sirohydrochlorin. Sirohydrochlorin + Cobalt ion <=> Cobalt-sirohydrochlorin + 2 H+ (R05807, EC 4.99.1.3). Catalysed by sirohydrochlorin cobaltochelatase: Daci_3536.
4) Cobalt-sirohydrochlorin <=> Cobalt-factor III. Cobalt-sirohydrochlorin + S-Adenosyl-L-methionine <=> Cobalt-factor III + S-Adenosyl-L-homocysteine (R05808, EC 2.1.1.151). Catalysed by precorrin-2/cobalt-factor-2 C20-methyltransferase: Daci_5849.
5) Cobalt-factor III <=> Cobalt-precorrin 4. S-Adenosyl-L-methionine + Cobalt-factor III + Reduced acceptor <=> S-Adenosyl-L-homocysteine + Cobalt-precorrin 4 + Acceptor (R11580, EC 2.1.1.272). Catalysed by precorrin-3B C17-methyltransferase / cobalt-factor III methyltransferase: Daci_5848.
6) Cobalt-precorrin 4 <=> Cobalt-precorrin 5A. Cobalt-precorrin 4 + S-Adenosyl-L-methionine <=> Cobalt-precorrin 5A + S-Adenosyl-L-homocysteine (R05810, EC 2.1.1.271). Catalysed by precorrin-4/cobalt-precorrin-4 C11-methyltransferase: Daci_5844.
7) Cobalt-precorrin 5A <=> Cobalt-precorrin 5B. Cobalt-precorrin 5A + H2O <=> Cobalt-precorrin 5B + Acetaldehyde (R07772, EC 3.7.1.12). Catalysed by cobalt-precorrin 5A hydrolase: Daci_5845.
8) Cobalt-precorrin 5B <=> Cobalt-precorrin 6. Reaction R07773. No gene is listed for this step.
9) Cobalt-precorrin 6 <=> Cobalt-dihydro-precorrin 6. Cobalt-precorrin 6 + NADH + H+ <=> Cobalt-dihydro-precorrin 6 + NAD+ (R05812, EC 1.3.1.106). Catalysed by precorrin-6A/cobalt-precorrin-6A reductase: Daci_5847.
10) Cobalt-dihydro-precorrin 6 <=> Cobalt-precorrin 7. Cobalt-dihydro-precorrin 6 + S-Adenosyl-L-methionine <=> Cobalt-precorrin 7 + S-Adenosyl-L-homocysteine + CO2 (R07774, EC 2.1.1.196). Catalysed by precorrin-6B C5,15-methyltransferase / cobalt-precorrin-6B C5,C15-methyltransferase: Daci_5846.
11) Cobalt-precorrin 7 <=> Cobalt-precorrin 8. Cobalt-precorrin 7 + S-Adenosyl-L-methionine <=> Cobalt-precorrin 8 + S-Adenosyl-L-homocysteine (R07775, EC 2.1.1.289). Catalysed by precorrin-6B C5,15-methyltransferase / cobalt-precorrin-6B C5,C15-methyltransferase: Daci_5846.
12) Cobalt-precorrin 8 <=> Cobyrinate (R05814, EC 5.4.99.60). Catalysed by precorrin-8X/cobalt-precorrin-8 methylmutase: Daci_5850.
13) Cobyrinate <=> Cob(II)yrinate a,c diamide. Cobyrinate + 2 L-Glutamine + 2 ATP + 2 H2O <=> Cob(II)yrinate a,c diamide + 2 L-Glutamate + 2 ADP + 2 Orthophosphate (R05815, EC 6.3.5.11). Catalysed by cobyrinic acid a,c-diamide synthase: Daci_2790.

Pentose phosphate pathway (Pentose phosphate cycle) (module M00004, partly present):
1) beta-D-Glucose 6-phosphate <=> D-Glucono-1,5-lactone 6-phosphate. Reaction R02736 (Daci_5599), as in step 1 of module M00008. Alternatively: beta-D-Glucose 6-phosphate + NAD+ <=> D-Glucono-1,5-lactone 6-phosphate + NADH + H+ (R10907, EC 1.1.1.363). Catalysed by glucose-6-phosphate 1-dehydrogenase: Daci_5599.
2) D-Glucono-1,5-lactone 6-phosphate <=> 6-Phospho-D-gluconate. Reaction R02035 (Daci_4552), as in step 2 of module M00008.
3) 6-Phospho-D-gluconate <=> D-Ribulose 5-phosphate. Reaction R01528 or R10221. No gene is listed for this step.
4) D-Ribulose 5-phosphate <=> D-Xylulose 5-phosphate. Reaction R01529 (Daci_0722), as in step 4 of module M00007.
5) From the product of step 3: D-Ribulose 5-phosphate <=> D-Ribose 5-phosphate. Reaction R01056 (Daci_3987, Daci_4584), as in step 5 of module M00007.
6) D-Ribose 5-phosphate + D-Xylulose 5-phosphate <=> Sedoheptulose 7-phosphate + D-Glyceraldehyde 3-phosphate. Reaction R01641 (Daci_0727, Daci_0728, Daci_0938), as in step 3 of module M00007.
7) Sedoheptulose 7-phosphate + D-Glyceraldehyde 3-phosphate <=> D-Erythrose 4-phosphate + D-Fructose 6-phosphate. Reaction R08575 (Daci_5675), as in step 2 of module M00007.
8) D-Erythrose 4-phosphate + D-Xylulose 5-phosphate <=> D-Fructose 6-phosphate + D-Glyceraldehyde 3-phosphate. Reaction R01067 (Daci_0727, Daci_0728, Daci_0938), as in step 1 of module M00007.
9) D-Fructose 6-phosphate <=> alpha-D-Glucose 6-phosphate. alpha-D-Glucose 6-phosphate <=> D-Fructose 6-phosphate (R13199, EC 5.3.1.9). Catalysed by glucose-6-phosphate isomerase: Daci_5598, Daci_5674.
10) alpha-D-Glucose 6-phosphate <=> beta-D-Glucose 6-phosphate (R02739, EC 5.1.3.15, 5.3.1.9). Catalysed by glucose-6-phosphate 1-epimerase: Daci_5516; glucose-6-phosphate isomerase: Daci_5598, Daci_5674.

KDO2-lipid A biosynthesis, Raetz pathway, LpxL-LpxM type (module M00060, partly present):
1) UDP-N-acetyl-alpha-D-glucosamine <=> UDP-3-O-(3-hydroxytetradecanoyl)-N-acetylglucosamine. (3R)-3-Hydroxytetradecanoyl-[acyl-carrier protein] + UDP-N-acetyl-alpha-D-glucosamine <=> Acyl-carrier protein + UDP-3-O-(3-hydroxytetradecanoyl)-N-acetylglucosamine (R04567, EC 2.3.1.129). Catalysed by UDP-N-acetylglucosamine acyltransferase: Daci_4936.
2) UDP-3-O-(3-hydroxytetradecanoyl)-N-acetylglucosamine <=> UDP-3-O-(3-hydroxytetradecanoyl)-D-glucosamine. UDP-3-O-(3-hydroxytetradecanoyl)-N-acetylglucosamine + H2O <=> UDP-3-O-(3-hydroxytetradecanoyl)-D-glucosamine + Acetate (R04587, EC 3.5.1.108). Catalysed by UDP-3-O-[3-hydroxymyristoyl] N-acetylglucosamine deacetylase: Daci_1476.
3) UDP-3-O-(3-hydroxytetradecanoyl)-D-glucosamine <=> UDP-2,3-bis(3-hydroxytetradecanoyl)glucosamine. UDP-3-O-(3-hydroxytetradecanoyl)-D-glucosamine + (3R)-3-Hydroxytetradecanoyl-[acyl-carrier protein] <=> UDP-2,3-bis(3-hydroxytetradecanoyl)glucosamine + Acyl-carrier protein (R04550, EC 2.3.1.191). Catalysed by UDP-3-O-[3-hydroxymyristoyl] glucosamine N-acyltransferase: Daci_4938.
4) UDP-2,3-bis(3-hydroxytetradecanoyl)glucosamine <=> Lipid X. UDP-2,3-bis(3-hydroxytetradecanoyl)glucosamine + H2O <=> UMP + Lipid X (R04549, EC 3.6.1.54). Catalysed by UDP-2,3-diacylglucosamine hydrolase: Daci_2503.
5) UDP-2,3-bis(3-hydroxytetradecanoyl)glucosamine + Lipid X <=> Lipid A disaccharide. UDP-2,3-bis(3-hydroxytetradecanoyl)glucosamine + Lipid X <=> UDP + Lipid A disaccharide (R04606, EC 2.4.1.182). Catalysed by lipid-A-disaccharide synthase: Daci_4935.
6) Lipid A disaccharide <=> 2,3,2'3'-Tetrakis(3-hydroxytetradecanoyl)-D-glucosaminyl-1,6-beta-D-glucosamine 1,4'-bisphosphate. ATP + Lipid A disaccharide <=> ADP + 2,3,2'3'-Tetrakis(3-hydroxytetradecanoyl)-D-glucosaminyl-1,6-beta-D-glucosamine 1,4'-bisphosphate (R04657, EC 2.7.1.130). Catalysed by tetraacyldisaccharide 4'-kinase: Daci_3570.
7) 2,3,2'3'-Tetrakis(3-hydroxytetradecanoyl)-D-glucosaminyl-1,6-beta-D-glucosamine 1,4'-bisphosphate <=> 3-Deoxy-D-manno-octulosonyl-lipid IV(A). 2,3,2'3'-Tetrakis(3-hydroxytetradecanoyl)-D-glucosaminyl-1,6-beta-D-glucosamine 1,4'-bisphosphate + CMP-3-deoxy-D-manno-octulosonate <=> 3-Deoxy-D-manno-octulosonyl-lipid IV(A) + CMP (R04658, EC 2.4.99.12). Catalysed by 3-deoxy-D-manno-octulosonic-acid transferase: Daci_3963.
8) 3-Deoxy-D-manno-octulosonyl-lipid IV(A) <=> KDO2-lipid IVA. 3-Deoxy-D-manno-octulosonyl-lipid IV(A) + CMP-3-deoxy-D-manno-octulosonate <=> KDO2-lipid IVA + CMP (R05074, EC 2.4.99.13). Catalysed by 3-deoxy-D-manno-octulosonic-acid transferase: Daci_3963.
9) KDO2-lipid IVA <=> Lauroyl-KDO2-lipid IV(A). Dodecanoyl-[acyl-carrier protein] + KDO2-lipid IVA <=> Lauroyl-KDO2-lipid IV(A) + Acyl-carrier protein (R05146, EC 2.3.1.241). Catalysed by Kdo2-lipid IVA lauroyltransferase/acyltransferase: Daci_5602, Daci_5603.
10) Lauroyl-KDO2-lipid IV(A) <=> KDO2-lipid A. Reaction R05075. No gene is listed for this step.

Glycolysis (Embden-Meyerhof pathway), glucose => pyruvate (module M00001, partly present):
1) alpha-D-Glucose <=> alpha-D-Glucose 6-phosphate. Reaction R01786 or R02189 or R09085. No gene is listed for this step.
2) alpha-D-Glucose 6-phosphate <=> D-Fructose 6-phosphate. Reaction R13199 (Daci_5598, Daci_5674), as in step 9 of module M00004.
3) D-Fructose 6-phosphate <=> D-Fructose 1,6-bisphosphate. ATP + D-Fructose 6-phosphate <=> ADP + D-Fructose 1,6-bisphosphate (R00756, EC 2.7.1.11). Catalysed by ATP-dependent phosphofructokinase / diphosphate-dependent phosphofructokinase: Daci_5255.
4) D-Fructose 1,6-bisphosphate <=> Glycerone phosphate + D-Glyceraldehyde 3-phosphate. Reaction R01068 (Daci_0935), as in step 7 of module M00003.
5) Glycerone phosphate <=> D-Glyceraldehyde 3-phosphate. Reaction R01015 (Daci_5182), as in step 6 of module M00003.
6) D-Glyceraldehyde 3-phosphate <=> 3-Phospho-D-glyceroyl phosphate. Reaction R01061 (Daci_0939), as in step 5 of module M00003.
7) 3-Phospho-D-glyceroyl phosphate <=> 3-Phospho-D-glycerate. Reaction R01512 (Daci_0828), as in step 4 of module M00003.
8) 3-Phospho-D-glycerate <=> 2-Phospho-D-glycerate. Reaction R01518 (Daci_1813, Daci_1238), as in step 3 of module M00003.
9) 2-Phospho-D-glycerate <=> Phosphoenolpyruvate. Reaction R00658 (Daci_3356, Daci_5108), as in step 2 of module M00003.
10) Phosphoenolpyruvate <=> Pyruvate. ATP + Pyruvate <=> ADP + Phosphoenolpyruvate (R00200, EC 2.7.1.40). Catalysed by pyruvate kinase: Daci_0930.

Methionine biosynthesis, aspartate => homoserine => methionine (module M00017, partly present):
1) L-Aspartate <=> 4-Phospho-L-aspartate. Reaction R00480 (Daci_2511), as in step 1 of module M00016.
2) 4-Phospho-L-aspartate <=> L-Aspartate 4-semialdehyde. Reaction R02291 (Daci_5239), as in step 2 of module M00016.
3) L-Aspartate 4-semialdehyde <=> L-Homoserine. Reaction R01773 (Daci_5219), as in step 3 of module M00018. Alternatively: Reaction R01775 (Daci_5219), as in step 3 of module M00018.
4) L-Homoserine <=> O-Succinyl-L-homoserine. Succinyl-CoA + L-Homoserine <=> CoA + O-Succinyl-L-homoserine (R01777, EC 2.3.1.46). Catalysed by homoserine O-acetyltransferase/O-succinyltransferase: Daci_6044.
5) O-Succinyl-L-homoserine <=> L-Cystathionine. Reaction R03260. No gene is listed for this step.
6) From the product of step 3: L-Homoserine <=> O-Phospho-L-homoserine. Reaction R01771 (Daci_5327), as in step 4 of module M00018.
7) O-Phospho-L-homoserine <=> L-Cystathionine. Reaction R13363. No gene is listed for this step.
8) L-Cystathionine <=> L-Homocysteine. L-Cystathionine + H2O <=> L-Homocysteine + Ammonia + Pyruvate (R01286, EC 4.4.1.13). Catalysed by cysteine-S-conjugate beta-lyase: Daci_0278, Daci_4038, Daci_5774.
9) L-Homocysteine <=> L-Methionine. 5-Methyltetrahydrofolate + L-Homocysteine <=> Tetrahydrofolate + L-Methionine (R00946, EC 2.1.1.13). Catalysed by 5-methyltetrahydrofolate--homocysteine methyltransferase: Daci_0169, Daci_0232. Alternatively: 5-Methyltetrahydropteroyltri-L-glutamate + L-Homocysteine <=> Tetrahydropteroyltri-L-glutamate + L-Methionine (R04405, EC 2.1.1.14). Catalysed by 5-methyltetrahydropteroyltriglutamate--homocysteine methyltransferase: Daci_2550.

Reductive citrate cycle (Arnon-Buchanan cycle) (module M00173, partly present):
1) Acetyl-CoA <=> Pyruvate. Reaction R01196 or R10866. No gene is listed for this step.
2) Pyruvate <=> Phosphoenolpyruvate. ATP + Pyruvate + H2O <=> AMP + Phosphoenolpyruvate + Orthophosphate (R00199, EC 2.7.9.2). Catalysed by pyruvate, water dikinase: Daci_5064.
3) Phosphoenolpyruvate <=> Oxaloacetate. Orthophosphate + Oxaloacetate <=> H2O + Phosphoenolpyruvate + CO2 (R00345, EC 4.1.1.31). Catalysed by phosphoenolpyruvate carboxylase: Daci_2233.
4) Oxaloacetate <=> (S)-Malate. Reaction R00342 (Daci_2429), as in step 10 of module M00009.
5) (S)-Malate <=> Fumarate. Reaction R01082 (Daci_2654, Daci_1437, Daci_2655), as in step 9 of module M00009.
6) Fumarate <=> Succinate. Reaction R02164 (Daci_2425, Daci_2424, Daci_2427, Daci_2426), as in step 8 of module M00009.
7) Succinate <=> Succinyl-CoA. Reaction R00405 (Daci_0868, Daci_0869), as in step 7 of module M00009.
8) Succinyl-CoA <=> 2-Oxoglutarate. Reaction R01197. No gene is listed for this step.
9) 2-Oxoglutarate <=> Isocitrate. Reaction R00267 (Daci_3645, Daci_3661), as in step 3 of module M00009.
10) Isocitrate <=> cis-Aconitate. Reaction R01900 (Daci_2441, Daci_4555, Daci_2433), as in step 2 of module M00009.
11) cis-Aconitate <=> Citrate. Reaction R01325 (Daci_2441, Daci_4555, Daci_2433), as in step 2 of module M00009.
12) Citrate <=> (3S)-Citryl-CoA. Reaction R01322. No gene is listed for this step.
13) (3S)-Citryl-CoA <=> Oxaloacetate + Acetyl-CoA. Reaction R00354. No gene is listed for this step.

Photorespiration (module M00532, partly present):
1) D-Ribulose 1,5-bisphosphate <=> 2-Phosphoglycolate + 3-Phospho-D-glycerate. Reaction R03140. No gene is listed for this step.
2) 2-Phosphoglycolate <=> Glycolate. 2-Phosphoglycolate + H2O <=> Glycolate + Orthophosphate (R01334, EC 3.1.3.18). Catalysed by phosphoglycolate phosphatase: Daci_0743, Daci_5280.
3) Glycolate + Oxygen <=> Glyoxylate + Hydrogen peroxide (R00475, EC 1.1.3.15). Catalysed by glycolate dehydrogenase FAD-linked subunit: Daci_1083; glycolate dehydrogenase FAD-binding subunit: Daci_0304; glycolate dehydrogenase iron-sulfur subunit: Daci_0306.
4) Hydrogen peroxide => Oxygen. 2 Hydrogen peroxide <=> Oxygen + 2 H2O (R00009, EC 1.11.1.6). Catalysed by catalase: Daci_4268, Daci_4342.
5) From the product of step 3: Glyoxylate + L-Glutamate <=> 2-Oxoglutarate + Glycine. Glycine + 2-Oxoglutarate <=> Glyoxylate + L-Glutamate (R00372, EC 2.6.1.44, 2.6.1.-). Catalysed by alanine-glyoxylate transaminase / serine-glyoxylate transaminase / serine-pyruvate transaminase: Daci_3052; 2-aminoadipate transaminase: Daci_0593, Daci_2829, Daci_5662.
- Alternative to step 5: Glyoxylate <=> Glycine. L-Alanine + Glyoxylate <=> Pyruvate + Glycine (R00369, EC 2.6.1.44, 2.6.1.-). Catalysed by alanine-glyoxylate transaminase / serine-glyoxylate transaminase / serine-pyruvate transaminase: Daci_3052; 2-aminoadipate transaminase: Daci_0593, Daci_2829, Daci_5662.
6) Glycine <=> L-Serine. 5,10-Methylenetetrahydrofolate + Glycine + H2O <=> Tetrahydrofolate + L-Serine (R00945, EC 2.1.2.1). Catalysed by glycine hydroxymethyltransferase: Daci_3707, Daci_3712, Daci_4955.
7) L-Serine + Glyoxylate <=> Hydroxypyruvate + Glycine (R00588, EC 2.6.1.45). Catalysed by alanine-glyoxylate transaminase / serine-glyoxylate transaminase / serine-pyruvate transaminase: Daci_3052.
8) Hydroxypyruvate <=> D-Glycerate. D-Glycerate + NAD+ <=> Hydroxypyruvate + NADH + H+ (R01388, EC 1.1.1.81). Catalysed by glyoxylate/hydroxypyruvate/2-ketogluconate reductase: Daci_4738; glyoxylate/hydroxypyruvate reductase: Daci_1407, Daci_5635, Daci_5969. Alternatively: D-Glycerate + NADP+ <=> Hydroxypyruvate + NADPH + H+ (R01392, EC 1.1.1.79, 1.1.1.81). Catalysed by glyoxylate/hydroxypyruvate/2-ketogluconate reductase: Daci_4738; glyoxylate/hydroxypyruvate reductase: Daci_1407, Daci_5635, Daci_5969.
9) D-Glycerate <=> 3-Phospho-D-glycerate. Reaction R01514. No gene is listed for this step.
10) From the product of step 7: Glycine <=> Ammonia. Reaction R01221 (Daci_4328, Daci_3495, Daci_3978, Daci_4018, Daci_4326, Daci_4327), as in step 4 of module M00621.

Pimeloyl-ACP biosynthesis, BioC-BioH pathway, malonyl-ACP => pimeloyl-ACP (module M00572, partly present):
1) Malonyl-[acyl-carrier protein] <=> Malonyl-[acp] methyl ester. S-Adenosyl-L-methionine + Malonyl-[acyl-carrier protein] <=> S-Adenosyl-L-homocysteine + Malonyl-[acp] methyl ester (R09543, EC 2.1.1.197). Catalysed by malonyl-CoA O-methyltransferase: Daci_1672.
2) Malonyl-[acp] methyl ester <=> 3-Ketoglutaryl-[acp] methyl ester. Malonyl-[acp] methyl ester + Malonyl-[acyl-carrier protein] <=> 3-Ketoglutaryl-[acp] methyl ester + CO2 + Acyl-carrier protein (R10115, EC 2.3.1.179, 2.3.1.41). Catalysed by 3-oxoacyl-[acyl-carrier-protein] synthase I: Daci_1274; 3-oxoacyl-[acyl-carrier-protein] synthase II: Daci_5268, Daci_5677.
3) 3-Ketoglutaryl-[acp] methyl ester <=> 3-Hydroxyglutaryl-[acp] methyl ester. 3-Ketoglutaryl-[acp] methyl ester + NADPH + H+ <=> 3-Hydroxyglutaryl-[acp] methyl ester + NADP+ (R10116, EC 1.1.1.100). Catalysed by 3-oxoacyl-[acyl-carrier protein] reductase: Daci_2090, Daci_2285, Daci_4525, Daci_4884, Daci_5270, Daci_5391, Daci_5564.
4) 3-Hydroxyglutaryl-[acp] methyl ester <=> Enoylglutaryl-[acp] methyl ester. 3-Hydroxyglutaryl-[acp] methyl ester <=> Enoylglutaryl-[acp] methyl ester + H2O (R10117, EC 4.2.1.59). Catalysed by 3-hydroxyacyl-[acyl-carrier-protein] dehydratase: Daci_4937.
5) Enoylglutaryl-[acp] methyl ester <=> Glutaryl-[acp] methyl ester. Enoylglutaryl-[acp] methyl ester + NADPH + H+ <=> Glutaryl-[acp] methyl ester + NADP+ (R10118, EC 1.3.1.10). Catalysed by enoyl-[acyl-carrier protein] reductase I: Daci_0762, Daci_2972.
6) Glutaryl-[acp] methyl ester <=> 3-Ketopimeloyl-[acp] methyl ester. Glutaryl-[acp] methyl ester + Malonyl-[acyl-carrier protein] <=> 3-Ketopimeloyl-[acp] methyl ester + CO2 + Acyl-carrier protein (R10119, EC 2.3.1.179, 2.3.1.41). Catalysed by 3-oxoacyl-[acyl-carrier-protein] synthase I: Daci_1274; 3-oxoacyl-[acyl-carrier-protein] synthase II: Daci_5268, Daci_5677.
7) 3-Ketopimeloyl-[acp] methyl ester <=> 3-Hydroxypimeloyl-[acp] methyl ester. 3-Ketopimeloyl-[acp] methyl ester + NADPH + H+ <=> 3-Hydroxypimeloyl-[acp] methyl ester + NADP+ (R10120, EC 1.1.1.100). Catalysed by 3-oxoacyl-[acyl-carrier protein] reductase: Daci_2090, Daci_2285, Daci_4525, Daci_4884, Daci_5270, Daci_5391, Daci_5564.
8) 3-Hydroxypimeloyl-[acp] methyl ester <=> Enoylpimeloyl-[acp] methyl ester. 3-Hydroxypimeloyl-[acp] methyl ester <=> Enoylpimeloyl-[acp] methyl ester + H2O (R10121, EC 4.2.1.59). Catalysed by 3-hydroxyacyl-[acyl-carrier-protein] dehydratase: Daci_4937.
9) Enoylpimeloyl-[acp] methyl ester <=> Pimeloyl-[acyl-carrier protein] methyl ester. Enoylpimeloyl-[acp] methyl ester + NADPH + H+ <=> Pimeloyl-[acyl-carrier protein] methyl ester + NADP+ (R10122, EC 1.3.1.10). Catalysed by enoyl-[acyl-carrier protein] reductase I: Daci_0762, Daci_2972.
10) Pimeloyl-[acyl-carrier protein] methyl ester <=> Pimeloyl-[acyl-carrier protein]. Reaction R09725. No gene is listed for this step.

C5 isoprenoid biosynthesis, non-mevalonate pathway (module M00096, partly present):
1) D-Glyceraldehyde 3-phosphate + Pyruvate <=> 1-Deoxy-D-xylulose 5-phosphate. Pyruvate + D-Glyceraldehyde 3-phosphate <=> 1-Deoxy-D-xylulose 5-phosphate + CO2 (R05636, EC 2.2.1.7). Catalysed by 1-deoxy-D-xylulose-5-phosphate synthase: Daci_2242.
2) 1-Deoxy-D-xylulose 5-phosphate <=> 2-C-Methyl-D-erythritol 4-phosphate. 2-C-Methyl-D-erythritol 4-phosphate + NADP+ <=> 1-Deoxy-D-xylulose 5-phosphate + NADPH + H+ (R05688, EC 1.1.1.267). Catalysed by 1-deoxy-D-xylulose-5-phosphate reductoisomerase: Daci_4942.
3) 2-C-Methyl-D-erythritol 4-phosphate <=> 4-(Cytidine 5'-diphospho)-2-C-methyl-D-erythritol. 2-C-Methyl-D-erythritol 4-phosphate + CTP <=> 4-(Cytidine 5'-diphospho)-2-C-methyl-D-erythritol + Diphosphate (R05633, EC 2.7.7.60). Catalysed by 2-C-methyl-D-erythritol 4-phosphate cytidylyltransferase: Daci_2849.
4) 4-(Cytidine 5'-diphospho)-2-C-methyl-D-erythritol <=> 2-Phospho-4-(cytidine 5'-diphospho)-2-C-methyl-D-erythritol. 4-(Cytidine 5'-diphospho)-2-C-methyl-D-erythritol + ATP <=> 2-Phospho-4-(cytidine 5'-diphospho)-2-C-methyl-D-erythritol + ADP (R05634, EC 2.7.1.148). Catalysed by 4-diphosphocytidyl-2-C-methyl-D-erythritol kinase: Daci_5432.
5) 2-Phospho-4-(cytidine 5'-diphospho)-2-C-methyl-D-erythritol <=> 2-C-Methyl-D-erythritol 2,4-cyclodiphosphate. 2-Phospho-4-(cytidine 5'-diphospho)-2-C-methyl-D-erythritol <=> 2-C-Methyl-D-erythritol 2,4-cyclodiphosphate + CMP (R05637, EC 4.6.1.12). Catalysed by 2-C-methyl-D-erythritol 2,4-cyclodiphosphate synthase: Daci_2850.
6) 2-C-Methyl-D-erythritol 2,4-cyclodiphosphate <=> 1-Hydroxy-2-methyl-2-butenyl 4-diphosphate. 2-C-Methyl-D-erythritol 2,4-cyclodiphosphate + 2 Reduced ferredoxin <=> 1-Hydroxy-2-methyl-2-butenyl 4-diphosphate + H2O + 2 Oxidized ferredoxin (R08689, EC 1.17.7.1). Catalysed by (E)-4-hydroxy-3-methylbut-2-enyl-diphosphate synthase: Daci_5019. Alternatively: 1-Hydroxy-2-methyl-2-butenyl 4-diphosphate + H2O + Oxidized flavodoxin <=> 2-C-Methyl-D-erythritol 2,4-cyclodiphosphate + Reduced flavodoxin (R10859, EC 1.17.7.3). Catalysed by (E)-4-hydroxy-3-methylbut-2-enyl-diphosphate synthase: Daci_5019.
7) 1-Hydroxy-2-methyl-2-butenyl 4-diphosphate <=> Isopentenyl diphosphate. 1-Hydroxy-2-methyl-2-butenyl 4-diphosphate + 2 Reduced ferredoxin + 2 H+ <=> Isopentenyl diphosphate + 2 Oxidized ferredoxin + H2O (R05884, EC 1.17.7.4). Catalysed by 4-hydroxy-3-methylbut-2-en-1-yl diphosphate reductase: Daci_1906.
8) Isopentenyl diphosphate <=> Dimethylallyl diphosphate. Reaction R01123. No gene is listed for this step.

NAD biosynthesis, aspartate => quinolinate => NAD (module M00115, partly present):
1) L-Aspartate <=> Iminoaspartate. L-Aspartate + Oxygen <=> Iminoaspartate + Hydrogen peroxide (R00481, EC 1.4.3.16). Catalysed by L-aspartate oxidase: Daci_2149. Alternatively: L-Aspartate + NAD+ <=> Iminoaspartate + NADH + H+ (R07410, EC 1.4.1.21). Catalysed by aspartate dehydrogenase: Daci_0952. Alternatively: L-Aspartate + NADP+ <=> Iminoaspartate + NADPH + H+ (R07407, EC 1.4.1.21). Catalysed by aspartate dehydrogenase: Daci_0952.
2) Iminoaspartate <=> Quinolinate. Quinolinate + 2 H2O + Orthophosphate <=> Iminoaspartate + Glycerone phosphate (R04292, EC 2.5.1.72). Catalysed by quinolinate synthase: Daci_2150.
3) Quinolinate <=> Nicotinate D-ribonucleotide. Nicotinate D-ribonucleotide + Diphosphate + CO2 <=> Quinolinate + 5-Phospho-alpha-D-ribose 1-diphosphate (R03348, EC 2.4.2.19). Catalysed by nicotinate-nucleotide pyrophosphorylase (carboxylating): Daci_1541.
